Lysine biosynthesis in Lacticaseibacillus rhamnosus
Subsystem of Lactobacillus rhamnosus strain ASCC 3016 (Tjmoutinho/Lactobacillus), a genome-scale metabolic model of Lacticaseibacillus rhamnosus. It holds 8 reactions and 6 genes.
The model file names no subsystems; reactions are grouped by the subsystem or pathway that their identifiers have in BiGG, VMH, KEGG or MetaCyc, so a group may be only a fragment of its pathway.

reaction | equation | compartment | EC | gene rule | PMID
Acetyl-L,L-diaminopimelate aminotransferase | 2-Oxoglutarate + N-acetyl-LL-2,6-diaminopimelate <=> L-Glutamate + L-2-Acetamido-6-oxopimelate | cytosol | 2.6.1.- | 47715_._209_._peg_._2635 or 47715_._209_._peg_._3274 | -
Acetyl-CoA:L-2,3,4,5-tetrahydrodipicolinate N2-acetyltransferase | H2O + Acetyl-CoA + tetrahydrodipicolinate <=> CoA + L-2-Acetamido-6-oxopimelate | cytosol | 2.3.1.89 | 47715_._209_._peg_._1706 | -
N6-Acetyl-LL-2,6-diaminoheptanedioate amidohydrolase | H2O + N-acetyl-LL-2,6-diaminopimelate <=> Acetate + LL-2,6-Diaminopimelate | cytosol | 3.5.1.47 | 47715_._209_._peg_._1705 | -
LL-2,6-Diaminoheptanedioate 2-epimerase | LL-2,6-Diaminopimelate <=> meso-2,6-Diaminopimelate | cytosol | 5.1.1.7 | 47715_._209_._peg_._1709 | -
meso-2,6-diaminoheptanedioate carboxy-lyase (L-lysine-forming) | H+ + meso-2,6-Diaminopimelate <=> CO2 + L-Lysine | cytosol | 4.1.1.20 | 47715_._209_._peg_._1707 | -
UDP-N-acetylmuramoyl-L-alanyl-D-glutamate:(L)-meso-2,6-diaminoheptanedioate gamma-ligase (ADP-forming) | ATP + meso-2,6-Diaminopimelate + UDP-N-acetylmuramoyl-L-alanyl-D-glutamate => ADP + Phosphate + H+ + UDP-N-acetylmuramoyl-L-alanyl-D-gamma-glutamyl-meso-2-6-diaminopimelate | cytosol | 6.3.2.13 | - | -
UDP-N-acetylmuramoyl-L-alanyl-D-glutamyl-meso-2,6-diaminoheptanedioate:D-alanyl-D-alanine ligase(ADP-forming) | ATP + Ala-Ala + UDP-N-acetylmuramoyl-L-alanyl-D-gamma-glutamyl-meso-2-6-diaminopimelate => ADP + Phosphate + H+ + UDP-N-acetylmuramoyl-L-alanyl-D-glutamyl-6-carboxy-L-lysyl-D-alanyl- D-alanine | cytosol | 6.3.2.10, 6.3.2.15 | - | -
rxn03012 | L-2-Amino-6-oxopimelate => H2O + H+ + tetrahydrodipicolinate | cytosol | 3.5.99.- | - | -